One subsystem of Path2Models BMID000000140779, a genome-scale metabolic model of Shewanella halifaxensis (strain HAW-EB4): 9 reactions and 10 genes.
The model assigns no subsystems; reactions are grouped by the KEGG pathway of their KEGG reaction, so a group may be only a fragment of its pathway. Arrows are two-way because the pipeline did not curate directions.

1. Homogentisate:oxygen 1,2-oxidoreductase (decyclizing), EC 1.13.11.5
   H(+) + 4-maleylacetoacetate <=> homogentisate + dioxygen  (intracellular)
   Genes: Shal_2409 or MetaCyc_GH1X_2501_MONOMER

2. phenylacetonitrile aminohydrolase, EC 3.5.5.1
   2 H2O + phenylacetonitrile <=> NH4(+) + phenylacetate  (intracellular)
   Genes: Shal_2959

3. Acrylonitrile aminohydrolase, EC 3.5.5.1, 3.5.5.5, 3.5.5.7
   H(+) + 2 H2O + acrylonitrile <=> H(+) + acrylate + NH4(+)  (intracellular)

4. R05509, EC 2.8.3.12
   acetate + acryloyl-CoA(4-) <=> acrylate + acetyl-CoA(4-)  (intracellular)
   Genes: Shal_2125 or Shal_2126

5. R05508, EC 2.8.3.1
   (S)-lactate + acetyl-CoA(4-) <=> lactoyl-CoA(4-) + acetate  (intracellular)
   Genes: Shal_2741

6. R05551, EC 3.5.1.4, 3.5.1.49
   H2O + acrylamide <=> acrylate + NH4(+)  (intracellular)
   Genes: MetaCyc_GH1X_2219_MONOMER

7. 4-Maleylacetoacetate cis-trans-isomerase, EC 5.2.1.2
   4-maleylacetoacetate <=> 4-fumarylacetoacetate(2-)  (intracellular)
   Genes: MetaCyc_GH1X_1567_MONOMER

8. 4-fumarylacetoacetate fumarylhydrolase, EC 3.7.1.2
   H2O + 4-fumarylacetoacetate(2-) <=> H(+) + acetoacetate + fumarate(2-)  (intracellular)
   Genes: Shal_1534 or MetaCyc_GH1X_1566_MONOMER

9. acrylamide hydro-lyase, EC 4.2.1.66, 4.2.1.84
   H2O + acrylonitrile <=> acrylamide  (intracellular)

Subsystem: Styrene degradation